A KEGG organism pathway
Organism: Methanosarcina mazei Tuc01 (Prokaryotes > Archaea > Methanobacteriota > Methanosarcina)
Derived from the reference map by orthology, which does not show that the pathway is active here.
Only part of this genome's gene assignments is listed here.

[Reaction sequence 1]
(1) Acetyl-CoA <=> Acetyl phosphate. Acetyl-CoA + Orthophosphate <=> CoA + Acetyl phosphate (R00230, EC 2.3.1.8). Catalysed by phosphate acetyltransferase: MmTuc01_0509.
(2) Acetyl phosphate <=> Acetate. ATP + Acetate <=> ADP + Acetyl phosphate (R00315, EC 2.7.2.1). Catalysed by acetate kinase: MmTuc01_0508.

[Reaction sequence 2 (genes listed for only part of it)]
(1) Acetyl-CoA => Pyruvate. 2 Reduced ferredoxin + Acetyl-CoA + CO2 + 2 H+ <=> 2 Oxidized ferredoxin + Pyruvate + CoA (R01196, EC 1.2.7.1, 1.2.7.11). Catalysed by pyruvate ferredoxin oxidoreductase alpha subunit: MmTuc01_1387; pyruvate ferredoxin oxidoreductase beta subunit: MmTuc01_1386; pyruvate ferredoxin oxidoreductase delta subunit: MmTuc01_1388; pyruvate ferredoxin oxidoreductase gamma subunit: MmTuc01_1389; 2-oxoglutarate/2-oxoacid ferredoxin oxidoreductase subunit alpha: MmTuc01_0428; 2-oxoglutarate/2-oxoacid ferredoxin oxidoreductase subunit beta: MmTuc01_0427.
(2) Pyruvate => Phosphoenolpyruvate. ATP + Pyruvate + H2O <=> AMP + Phosphoenolpyruvate + Orthophosphate (R00199, EC 2.7.9.2). Catalysed by pyruvate, water dikinase: MmTuc01_2782. Alternatively: ATP + Pyruvate + Orthophosphate <=> AMP + Phosphoenolpyruvate + Diphosphate (R00206, EC 2.7.9.1). Catalysed by pyruvate, orthophosphate dikinase: MmTuc01_1846.
(3) Phosphoenolpyruvate => Oxaloacetate. Orthophosphate + Oxaloacetate <=> H2O + Phosphoenolpyruvate + CO2 (R00345, EC 4.1.1.31). Catalysed by phosphoenolpyruvate carboxylase: MmTuc01_3308.
* Alternative to steps 2-3: Pyruvate => Oxaloacetate. ATP + Pyruvate + HCO3- <=> ADP + Orthophosphate + Oxaloacetate (R00344, EC 6.4.1.1). Catalysed by pyruvate carboxylase subunit A: MmTuc01_1907; pyruvate carboxylase subunit B: MmTuc01_1906.
(4) Oxaloacetate => (S)-Malate. (S)-Malate + NAD+ <=> Oxaloacetate + NADH + H+ (R00342, EC 1.1.1.37). Catalysed by malate dehydrogenase: MmTuc01_2047.
(5) (S)-Malate <=> Fumarate. (S)-Malate <=> Fumarate + H2O (R01082, EC 4.2.1.2). Catalysed by fumarate hydratase subunit alpha: MmTuc01_3146; fumarate hydratase subunit beta: MmTuc01_3147.
(6) Fumarate <=> Succinate. Reaction R02164 or R00402.
(7) Succinate => Succinyl-CoA. Reaction R00405.
(8) Succinyl-CoA => 2-Oxoglutarate. 2 Reduced ferredoxin + Succinyl-CoA + CO2 + 2 H+ <=> 2 Oxidized ferredoxin + 2-Oxoglutarate + CoA (R01197, EC 1.2.7.11, 1.2.7.3). Catalysed by 2-oxoglutarate/2-oxoacid ferredoxin oxidoreductase subunit alpha: MmTuc01_0428; 2-oxoglutarate/2-oxoacid ferredoxin oxidoreductase subunit beta: MmTuc01_0427.
(9) 2-Oxoglutarate => Isocitrate. Reaction R00267.
(10) Isocitrate => cis-Aconitate. Isocitrate <=> cis-Aconitate + H2O (R01900, EC 4.2.1.3). Catalysed by aconitate hydratase: MmTuc01_1587.
(11) cis-Aconitate => Citrate. Citrate <=> cis-Aconitate + H2O (R01325, EC 4.2.1.3). Catalysed by aconitate hydratase: MmTuc01_1587.
(12) Citrate => (3S)-Citryl-CoA. Reaction R01322.
(13) (3S)-Citryl-CoA => Oxaloacetate + Acetyl-CoA. Reaction R00354.

[Further reactions]
* Acetoacetyl-CoA => Acetyl-CoA. 2 Acetyl-CoA <=> CoA + Acetoacetyl-CoA (R00238, EC 2.3.1.9). Catalysed by acetyl-CoA C-acetyltransferase: MmTuc01_0896.
* CO2 => CO. CO + H2O + 2 Oxidized ferredoxin <=> CO2 + 2 Reduced ferredoxin + 2 H+ (R07157, EC 1.2.7.4). Catalysed by anaerobic carbon-monoxide dehydrogenase iron sulfur subunit: MmTuc01_0130; anaerobic carbon-monoxide dehydrogenase catalytic subunit: MmTuc01_0129, MmTuc01_2347.
* 10-Formyltetrahydrofolate => 5,10-Methenyltetrahydrofolate. 5,10-Methenyltetrahydrofolate + H2O <=> 10-Formyltetrahydrofolate + H+ (R01655, EC 3.5.4.9). Catalysed by methylenetetrahydrofolate dehydrogenase (NADP+) / methenyltetrahydrofolate cyclohydrolase: MmTuc01_0453.
* 5,10-Methenyltetrahydrofolate => 5,10-Methylenetetrahydrofolate. 5,10-Methylenetetrahydrofolate + NADP+ <=> 5,10-Methenyltetrahydrofolate + NADPH (R01220, EC 1.5.1.5). Catalysed by methylenetetrahydrofolate dehydrogenase (NADP+) / methenyltetrahydrofolate cyclohydrolase: MmTuc01_0453.
* 5,10-Methylenetetrahydrofolate => 5-Methyltetrahydrofolate. 5-Methyltetrahydrofolate + NAD+ <=> 5,10-Methylenetetrahydrofolate + NADH + H+ (R07168, EC 1.5.1.54). Catalysed by methylenetetrahydrofolate reductase (NADH): MmTuc01_0450.
* CO + 5-Methyltetrahydrofolate => Acetyl-CoA + Tetrahydrofolate. Tetrahydrofolate + Acetyl-CoA <=> 5-Methyltetrahydrofolate + CoA + CO (R10243, EC 2.1.1.258, 2.3.1.169). Catalysed by acetyl-CoA decarbonylase/synthase, CODH/ACS complex subunit delta: MmTuc01_2153; acetyl-CoA decarbonylase/synthase, CODH/ACS complex subunit gamma: MmTuc01_2152.
* Fumarate <=> Succinate. Fumarate + Coenzyme M + Coenzyme B <=> Succinate + Coenzyme M 7-mercaptoheptanoylthreonine-phosphate heterodisulfide (R10660, EC 1.3.4.1). Catalysed by fumarate reductase (CoM/CoB) subunit B: MmTuc01_1336.
* Acetate => Acetyl-CoA. ATP + Acetate + CoA <=> AMP + Diphosphate + Acetyl-CoA (R00235, EC 6.2.1.1). Catalysed by acetyl-CoA synthetase: MmTuc01_3276.

Name of this pathway: Carbon fixation pathways in prokaryotes - Methanosarcina mazei Tuc01
KEGG pathway mmaz00720
Class: Metabolism > Energy metabolism

[Modules complete in this genome]
* Phosphate acetyltransferase-acetate kinase pathway, acetyl-CoA => acetate (M00579)
